The Consensus Genome-Scale Metabolic Model of Yeast (rpazuki/Organisms-Of-Interest): Biosynthesis of secondary metabolites (part 4 of 5)
Organism: an organism or community that the file does not name
582 reactions and 230 genes.

376. acetyl-CoA C-acyltransferase (stearoyl-CoA) (r_2286), EC 2.3.1.16
   CoA + 3-oxoicosanoyl-CoA -> acetyl-CoA + stearoyl-CoA  (peroxisome)
   Genes: YIL160C [Fusarium_graminearum@Seq_12608]
   Evidence: PMID 12697341

377. acyl-CoA oxidase (octadecanoyl-CoA) (r_0124), EC 1.3.3.6
   oxygen + stearoyl-CoA -> hydrogen peroxide + trans-octadec-2-enoyl-CoA  (peroxisome)
   Genes: YGL205W [Fusarium_graminearum@Seq_12212]

378. peroxisomal acyl-CoA thioesterase (r_0849), EC 3.1.2.2
   H2O + stearoyl-CoA -> CoA + H+ + stearate  (peroxisome)
   Genes: YJR019C [Fusarium_graminearum@Seq_12747]
   Evidence: PMID 10092594

379. acetyl-CoA C-acyltransferase (icosanoyl-CoA) (r_2287), EC 2.3.1.16
   CoA + 3-oxodocosanoyl-CoA -> acetyl-CoA + icosanoyl-CoA  (peroxisome)
   Genes: YIL160C [Fusarium_graminearum@Seq_12608]
   Evidence: PMID 12697341

380. acyl-CoA oxidase (icosanoyl-CoA) (r_2239), EC 1.3.3.6
   oxygen + icosanoyl-CoA -> hydrogen peroxide + trans-icos-2-enoyl-CoA  (peroxisome)
   Genes: YGL205W [Fusarium_graminearum@Seq_12212]
   Evidence: PMID 12697341

381. acetyl-CoA C-acyltransferase (docosanoyl-CoA) (r_2288), EC 2.3.1.16
   CoA + 3-oxotetracosanoyl-CoA -> acetyl-CoA + docosanoyl-CoA  (peroxisome)
   Genes: YIL160C [Fusarium_graminearum@Seq_12608]
   Evidence: PMID 12697341

382. acyl-CoA oxidase (docosanoyl-CoA) (r_2240), EC 1.3.3.6
   oxygen + docosanoyl-CoA -> hydrogen peroxide + trans-docos-2-enoyl-CoA  (peroxisome)
   Genes: YGL205W [Fusarium_graminearum@Seq_12212]
   Evidence: PMID 12697341

383. acetyl-CoA C-acyltransferase (cis-tetradec-7-enoyl-CoA) (r_2289), EC 2.3.1.16
   CoA + 3-oxo-cis-hexadec-9-enoyl-CoA -> acetyl-CoA + cis-tetradec-7-enoyl-CoA  (peroxisome)
   Genes: YIL160C [Fusarium_graminearum@Seq_12608]
   Evidence: PMID 12697341

384. acyl-CoA oxidase (cis-tetradec-7-enoyl-CoA) (r_2243), EC 1.3.3.6
   oxygen + cis-tetradec-7-enoyl-CoA -> hydrogen peroxide + trans-2,cis-7-tetradecadienoyl-CoA  (peroxisome)
   Genes: YGL205W [Fusarium_graminearum@Seq_12212]
   Evidence: PMID 12697341

385. acetyl-CoA C-acyltransferase (cis-dodec-5-enoyl-CoA) (r_2290), EC 2.3.1.16
   CoA + 3-oxo-cis-tetradec-7-enoyl-CoA -> acetyl-CoA + cis-dodec-5-enoyl-CoA  (peroxisome)
   Genes: YIL160C [Fusarium_graminearum@Seq_12608]
   Evidence: PMID 12697341

386. acyl-CoA oxidase (cis-dodec-5-enoyl-CoA) (r_2244), EC 1.3.3.6
   oxygen + cis-dodec-5-enoyl-CoA -> hydrogen peroxide + trans-2,cis-5-dodecadienoyl-CoA  (peroxisome)
   Genes: YGL205W [Fusarium_graminearum@Seq_12212]
   Evidence: PMID 12697341

387. acetyl-CoA C-acyltransferase (cis-dec-3-enoyl-CoA) (r_2291), EC 2.3.1.16
   CoA + 3-oxo-cis-dodec-5-enoyl-CoA -> acetyl-CoA + cis-dec-3-enoyl-CoA  (peroxisome)
   Genes: YIL160C [Fusarium_graminearum@Seq_12608]
   Evidence: PMID 12697341

388. acetyl-CoA C-acyltransferase (cis-hexadec-7-enoyl-CoA) (r_2292), EC 2.3.1.16
   CoA + 3-oxo-cis-octadec-9-enoyl-CoA -> acetyl-CoA + cis-hexadec-7-enoyl-CoA  (peroxisome)
   Genes: YIL160C [Fusarium_graminearum@Seq_12608]
   Evidence: PMID 12697341

389. acyl-CoA oxidase (cis-hexadec-7-enoyl-CoA) (r_2246), EC 1.3.3.6
   oxygen + cis-hexadec-7-enoyl-CoA -> hydrogen peroxide + trans-2,cis-7-hexadecadienoyl-CoA  (peroxisome)
   Genes: YGL205W [Fusarium_graminearum@Seq_12212]
   Evidence: PMID 12697341

390. acetyl-CoA C-acyltransferase (cis-tetradec-5-enoyl-CoA) (r_2293), EC 2.3.1.16
   CoA + 3-oxo-cis-hexadec-7-enoyl-CoA -> acetyl-CoA + cis-tetradec-5-enoyl-CoA  (peroxisome)
   Genes: YIL160C [Fusarium_graminearum@Seq_12608]
   Evidence: PMID 12697341

391. acyl-CoA oxidase (cis-tetradec-5-enoyl-CoA) (r_2247), EC 1.3.3.6
   oxygen + cis-tetradec-5-enoyl-CoA -> hydrogen peroxide + trans-2,cis-5-tetradecadienoyl-CoA  (peroxisome)
   Genes: YGL205W [Fusarium_graminearum@Seq_12212]
   Evidence: PMID 12697341

392. acetyl-CoA C-acyltransferase (cis-dodec-3-enoyl-CoA) (r_2294), EC 2.3.1.16
   CoA + 3-oxo-cis-tetradec-5-enoyl-CoA -> acetyl-CoA + cis-dodec-3-enoyl-CoA  (peroxisome)
   Genes: YIL160C [Fusarium_graminearum@Seq_12608]
   Evidence: PMID 12697341

393. glycerol-3-phosphate acyltransferase (16:1), ER membrane (r_2309), EC 2.3.1.15, 2.3.1.42
   palmitoleoyl-CoA(4-) + glycerol 3-phosphate -> CoA + 1-acyl-sn-glycerol 3-phosphate (16:1)  (endoplasmic reticulum membrane)
   Genes: YBL011W [Fusarium_graminearum@Seq_11928]
   Evidence: PMID 22345606

394. 1-acyl-sn-glycerol-3-phosphate acyltransferase (1-16:1, 2-18:1), ER membrane (r_2335), EC 2.3.1.23, 2.3.1.51
   oleoyl-CoA + 1-acyl-sn-glycerol 3-phosphate (16:1) -> CoA + phosphatidate (1-16:1, 2-18:1)  (endoplasmic reticulum membrane)
   Genes: YDL052C [Fusarium_graminearum@Seq_7241]
   Evidence: PMID 22345606

395. PA phosphatase (1-16:1, 2-18:1), ER membrane (r_2347), EC 3.1.3.4
   H2O + phosphatidate (1-16:1, 2-18:1) -> phosphate + diglyceride (1-16:1, 2-18:1)  (endoplasmic reticulum membrane)
   Genes: YMR165C [Fusarium_graminearum@Seq_9700]
   Evidence: PMID 22345606

396. DAG kinase (1-16:1, 2-18:1), ER membrane (r_2517), EC 2.7.1.174
   diglyceride (1-16:1, 2-18:1) + CTP -> H+ + phosphatidate (1-16:1, 2-18:1) + CDP  (endoplasmic reticulum membrane)
   Genes: YOR311C [Fusarium_graminearum@Seq_978]
   Evidence: PMID 22345606

397. CDP-diacylglycerol synthase (1-16:1, 2-18:1), ER membrane (r_2437), EC 2.7.7.41
   H+ + phosphatidate (1-16:1, 2-18:1) + CTP <-> diphosphate + CDP-diacylglycerol (1-16:1, 2-18:1)  (endoplasmic reticulum membrane)
   Genes: YBR029C [Fusarium_graminearum@Seq_1673]
   Evidence: PMID 22345606

398. PS synthase (1-16:1, 2-18:1), ER membrane (r_2451), EC 2.7.8.8
   CDP-diacylglycerol (1-16:1, 2-18:1) + L-serine -> H+ + CMP + phosphatidyl-L-serine (1-16:1, 2-18:1)  (endoplasmic reticulum membrane)
   Genes: YER026C [Fusarium_graminearum@Seq_10476]
   Evidence: PMID 22345606

399. ethanolaminephosphotransferase (1-16:1, 2-18:1), ER membrane (r_2525), EC 2.7.8.1, 2.7.8.2
   diglyceride (1-16:1, 2-18:1) + CDP-ethanolamine -> H+ + CMP + phosphatidylethanolamine (1-16:1, 2-18:1)  (endoplasmic reticulum membrane)
   Genes: YNL130C [Fusarium_graminearum@Seq_3415]
   Evidence: PMID 22345606

400. PE methyltransferase (1-16:1, 2-18:1), ER membrane (r_2493), EC 2.1.1.17, 2.1.1.71
   S-adenosyl-L-methionine + phosphatidylethanolamine (1-16:1, 2-18:1) -> H+ + S-adenosyl-L-homocysteine + phosphatidyl-N-methylethanolamine (1-16:1, 2-18:1)  (endoplasmic reticulum membrane)
   Genes: YGR157W [Fusarium_graminearum@Seq_8156] or YJR073C [Fusarium_graminearum@Seq_2454]
   Evidence: PMID 22345606

401. phosphatidyl-N-methylethanolamine methyltransferase (1-16:1, 2-18:1), ER membrane (r_2501), EC 2.1.1.17, 2.1.1.71
   S-adenosyl-L-methionine + phosphatidyl-N-methylethanolamine (1-16:1, 2-18:1) -> H+ + S-adenosyl-L-homocysteine + phosphatidyl-N,N-dimethylethanolamine (1-16:1, 2-18:1)  (endoplasmic reticulum membrane)
   Genes: YJR073C [Fusarium_graminearum@Seq_2454]
   Evidence: PMID 22345606

402. phosphatidyl-N,N-dimethylethanolamine methyltransferase (1-16:1, 2-18:1), ER membrane (r_2509), EC 2.1.1.17, 2.1.1.71
   S-adenosyl-L-methionine + phosphatidyl-N,N-dimethylethanolamine (1-16:1, 2-18:1) -> H+ + S-adenosyl-L-homocysteine + phosphatidylcholine (1-16:1, 2-18:1)  (endoplasmic reticulum membrane)
   Genes: YJR073C [Fusarium_graminearum@Seq_2454]
   Evidence: PMID 22345606

403. cholinephosphotransferase (1-16:1, 2-18:1), ER membrane (r_2533), EC 2.7.8.1, 2.7.8.2
   diglyceride (1-16:1, 2-18:1) + CDP-choline -> H+ + CMP + phosphatidylcholine (1-16:1, 2-18:1)  (endoplasmic reticulum membrane)
   Genes: YNL130C [Fusarium_graminearum@Seq_3415]
   Evidence: PMID 22345606

404. glycerol-3-phosphate acyltransferase (18:1), ER membrane (r_2311), EC 2.3.1.15, 2.3.1.42
   oleoyl-CoA + glycerol 3-phosphate -> CoA + 1-acyl-sn-glycerol 3-phosphate (18:1)  (endoplasmic reticulum membrane)
   Genes: YBL011W [Fusarium_graminearum@Seq_11928]
   Evidence: PMID 22345606

405. 1-acyl-sn-glycerol-3-phosphate acyltransferase (1-18:1, 2-18:1), ER membrane (r_2339), EC 2.3.1.23, 2.3.1.51
   oleoyl-CoA + 1-acyl-sn-glycerol 3-phosphate (18:1) -> CoA + phosphatidate (1-18:1, 2-18:1)  (endoplasmic reticulum membrane)
   Genes: YDL052C [Fusarium_graminearum@Seq_7241]
   Evidence: PMID 22345606

406. PA phosphatase (1-18:1, 2-18:1), ER membrane (r_2351), EC 3.1.3.4
   H2O + phosphatidate (1-18:1, 2-18:1) -> phosphate + diglyceride (1-18:1, 2-18:1)  (endoplasmic reticulum membrane)
   Genes: YMR165C [Fusarium_graminearum@Seq_9700]
   Evidence: PMID 22345606

407. DAG kinase (1-18:1, 2-18:1), ER membrane (r_2519), EC 2.7.1.174
   diglyceride (1-18:1, 2-18:1) + CTP -> H+ + phosphatidate (1-18:1, 2-18:1) + CDP  (endoplasmic reticulum membrane)
   Genes: YOR311C [Fusarium_graminearum@Seq_978]
   Evidence: PMID 22345606

408. CDP-diacylglycerol synthase (1-18:1, 2-18:1), ER membrane (r_2439), EC 2.7.7.41
   H+ + phosphatidate (1-18:1, 2-18:1) + CTP <-> diphosphate + CDP-diacylglycerol (1-18:1, 2-18:1)  (endoplasmic reticulum membrane)
   Genes: YBR029C [Fusarium_graminearum@Seq_1673]
   Evidence: PMID 22345606

409. PS synthase (1-18:1, 2-18:1), ER membrane (r_2453), EC 2.7.8.8
   CDP-diacylglycerol (1-18:1, 2-18:1) + L-serine -> H+ + CMP + phosphatidyl-L-serine (1-18:1, 2-18:1)  (endoplasmic reticulum membrane)
   Genes: YER026C [Fusarium_graminearum@Seq_10476]
   Evidence: PMID 22345606

410. ethanolaminephosphotransferase (1-18:1, 2-18:1), ER membrane (r_2527), EC 2.7.8.1, 2.7.8.2
   diglyceride (1-18:1, 2-18:1) + CDP-ethanolamine -> H+ + CMP + phosphatidylethanolamine (1-18:1, 2-18:1)  (endoplasmic reticulum membrane)
   Genes: YNL130C [Fusarium_graminearum@Seq_3415]
   Evidence: PMID 22345606

411. PE methyltransferase (1-18:1, 2-18:1), ER membrane (r_2495), EC 2.1.1.17, 2.1.1.71
   S-adenosyl-L-methionine + phosphatidylethanolamine (1-18:1, 2-18:1) -> H+ + S-adenosyl-L-homocysteine + phosphatidyl-N-methylethanolamine (1-18:1, 2-18:1)  (endoplasmic reticulum membrane)
   Genes: YGR157W [Fusarium_graminearum@Seq_8156] or YJR073C [Fusarium_graminearum@Seq_2454]
   Evidence: PMID 22345606

412. phosphatidyl-N-methylethanolamine methyltransferase (1-18:1, 2-18:1), ER membrane (r_2503), EC 2.1.1.17, 2.1.1.71
   S-adenosyl-L-methionine + phosphatidyl-N-methylethanolamine (1-18:1, 2-18:1) -> H+ + S-adenosyl-L-homocysteine + phosphatidyl-N,N-dimethylethanolamine (1-18:1, 2-18:1)  (endoplasmic reticulum membrane)
   Genes: YJR073C [Fusarium_graminearum@Seq_2454]
   Evidence: PMID 22345606

413. phosphatidyl-N,N-dimethylethanolamine methyltransferase (1-18:1, 2-18:1), ER membrane (r_2511), EC 2.1.1.17, 2.1.1.71
   S-adenosyl-L-methionine + phosphatidyl-N,N-dimethylethanolamine (1-18:1, 2-18:1) -> H+ + S-adenosyl-L-homocysteine + phosphatidylcholine (1-18:1, 2-18:1)  (endoplasmic reticulum membrane)
   Genes: YJR073C [Fusarium_graminearum@Seq_2454]
   Evidence: PMID 22345606

414. cholinephosphotransferase (1-18:1, 2-18:1), ER membrane (r_2535), EC 2.7.8.1, 2.7.8.2
   diglyceride (1-18:1, 2-18:1) + CDP-choline -> H+ + CMP + phosphatidylcholine (1-18:1, 2-18:1)  (endoplasmic reticulum membrane)
   Genes: YNL130C [Fusarium_graminearum@Seq_3415]
   Evidence: PMID 22345606

415. dihydroxyacetone phosphate acyltransferase (16:1), ER membrane (r_2313), EC 2.3.1.15, 2.3.1.42
   palmitoleoyl-CoA(4-) + dihydroxyacetone phosphate -> CoA + acylglycerone phosphate (16:1)  (endoplasmic reticulum membrane)
   Genes: YBL011W [Fusarium_graminearum@Seq_11928]
   Evidence: PMID 22345606

416. dihydroxyacetone phosphate acyltransferase (18:1), ER membrane (r_2315), EC 2.3.1.15, 2.3.1.42
   oleoyl-CoA + dihydroxyacetone phosphate -> CoA + acylglycerone phosphate (18:1)  (endoplasmic reticulum membrane)
   Genes: YBL011W [Fusarium_graminearum@Seq_11928]
   Evidence: PMID 22345606

417. glycerol-3-phosphate acyltransferase (16:0), lipid particle (r_2316), EC 2.3.1.15, 2.3.1.42
   glycerol 3-phosphate + palmitoyl-CoA -> CoA + 1-acyl-sn-glycerol 3-phosphate (16:0)  (lipid particle)
   Genes: YBL011W [Fusarium_graminearum@Seq_11928]
   Evidence: PMID 22345606

418. 1-acyl-sn-glycerol-3-phosphate acyltransferase (1-16:0, 2-18:1), lipid particle (r_2340), EC 2.3.1.51, 3.1.1.3
   oleoyl-CoA + 1-acyl-sn-glycerol 3-phosphate (16:0) -> CoA + phosphatidate (1-16:0, 2-18:1)  (lipid particle)
   Genes: YDL052C [Fusarium_graminearum@Seq_7241] or YKR089C [Fusarium_graminearum@Seq_3709]
   Evidence: PMID 22345606

419. glycerol-3-phosphate acyltransferase (16:1), lipid particle (r_2317), EC 2.3.1.15, 2.3.1.42
   glycerol 3-phosphate + palmitoleoyl-CoA(4-) -> CoA + 1-acyl-sn-glycerol 3-phosphate (16:1)  (lipid particle)
   Genes: YBL011W [Fusarium_graminearum@Seq_11928]
   Evidence: PMID 22345606

420. 1-acyl-sn-glycerol-3-phosphate acyltransferase (1-16:1, 2-18:1), lipid particle (r_2341), EC 2.3.1.51, 3.1.1.3
   oleoyl-CoA + 1-acyl-sn-glycerol 3-phosphate (16:1) -> CoA + phosphatidate (1-16:1, 2-18:1)  (lipid particle)
   Genes: YDL052C [Fusarium_graminearum@Seq_7241] or YKR089C [Fusarium_graminearum@Seq_3709]
   Evidence: PMID 22345606

421. glycerol-3-phosphate acyltransferase (18:0), lipid particle (r_2318), EC 2.3.1.15, 2.3.1.42
   glycerol 3-phosphate + stearoyl-CoA -> CoA + 1-acyl-sn-glycerol 3-phosphate (18:0)  (lipid particle)
   Genes: YBL011W [Fusarium_graminearum@Seq_11928]
   Evidence: PMID 22345606

422. 1-acyl-sn-glycerol-3-phosphate acyltransferase (1-18:0, 2-18:1), lipid particle (r_2342), EC 2.3.1.51, 3.1.1.3
   oleoyl-CoA + 1-acyl-sn-glycerol 3-phosphate (18:0) -> CoA + phosphatidate (1-18:0, 2-18:1)  (lipid particle)
   Genes: YDL052C [Fusarium_graminearum@Seq_7241] or YKR089C [Fusarium_graminearum@Seq_3709]
   Evidence: PMID 22345606

423. glycerol-3-phosphate acyltransferase (18:1), lipid particle (r_2319), EC 2.3.1.15, 2.3.1.42
   glycerol 3-phosphate + oleoyl-CoA -> CoA + 1-acyl-sn-glycerol 3-phosphate (18:1)  (lipid particle)
   Genes: YBL011W [Fusarium_graminearum@Seq_11928]
   Evidence: PMID 22345606

424. 1-acyl-sn-glycerol-3-phosphate acyltransferase (1-18:1, 2-18:1), lipid particle (r_2343), EC 2.3.1.51, 3.1.1.3
   oleoyl-CoA + 1-acyl-sn-glycerol 3-phosphate (18:1) -> CoA + phosphatidate (1-18:1, 2-18:1)  (lipid particle)
   Genes: YDL052C [Fusarium_graminearum@Seq_7241] or YKR089C [Fusarium_graminearum@Seq_3709]
   Evidence: PMID 22345606

425. dihydroxyacetone phosphate acyltransferase (16:0), lipid particle (r_2320), EC 2.3.1.15, 2.3.1.42
   dihydroxyacetone phosphate + palmitoyl-CoA -> CoA + acylglycerone phosphate (16:0)  (lipid particle)
   Genes: YBL011W [Fusarium_graminearum@Seq_11928]
   Evidence: PMID 22345606

426. dihydroxyacetone phosphate acyltransferase (16:1), lipid particle (r_2321), EC 2.3.1.15, 2.3.1.42
   dihydroxyacetone phosphate + palmitoleoyl-CoA(4-) -> CoA + acylglycerone phosphate (16:1)  (lipid particle)
   Genes: YBL011W [Fusarium_graminearum@Seq_11928]
   Evidence: PMID 22345606

427. dihydroxyacetone phosphate acyltransferase (18:0), lipid particle (r_2322), EC 2.3.1.15, 2.3.1.42
   dihydroxyacetone phosphate + stearoyl-CoA -> CoA + acylglycerone phosphate (18:0)  (lipid particle)
   Genes: YBL011W [Fusarium_graminearum@Seq_11928]
   Evidence: PMID 22345606

428. dihydroxyacetone phosphate acyltransferase (18:1), lipid particle (r_2323), EC 2.3.1.15, 2.3.1.42
   dihydroxyacetone phosphate + oleoyl-CoA -> CoA + acylglycerone phosphate (18:1)  (lipid particle)
   Genes: YBL011W [Fusarium_graminearum@Seq_11928]
   Evidence: PMID 22345606

429. CDP-diacylglycerol synthase (1-16:0, 2-16:1), mitochondrial membrane (r_2440), EC 2.7.7.41
   phosphatidate (1-16:0, 2-16:1) + CTP + H+ <-> diphosphate + CDP-diacylglycerol (1-16:0, 2-16:1)  (mitochondrial membrane)
   Genes: YBR029C [Fusarium_graminearum@Seq_1673]
   Evidence: PMID 22345606

430. CDP-diacylglycerol synthase (1-16:1, 2-16:1), mitochondrial membrane (r_2441), EC 2.7.7.41
   CTP + H+ + phosphatidate (1-16:1, 2-16:1) <-> diphosphate + CDP-diacylglycerol (1-16:1, 2-16:1)  (mitochondrial membrane)
   Genes: YBR029C [Fusarium_graminearum@Seq_1673]
   Evidence: PMID 22345606

431. CDP-diacylglycerol synthase (1-18:0, 2-16:1), mitochondrial membrane (r_2442), EC 2.7.7.41
   CTP + H+ + phosphatidate (1-18:0, 2-16:1) <-> diphosphate + CDP-diacylglycerol (1-18:0, 2-16:1)  (mitochondrial membrane)
   Genes: YBR029C [Fusarium_graminearum@Seq_1673]
   Evidence: PMID 22345606

432. CDP-diacylglycerol synthase (1-18:1, 2-16:1), mitochondrial membrane (r_2443), EC 2.7.7.41
   CTP + H+ + phosphatidate (1-18:1, 2-16:1) <-> diphosphate + CDP-diacylglycerol (1-18:1, 2-16:1)  (mitochondrial membrane)
   Genes: YBR029C [Fusarium_graminearum@Seq_1673]
   Evidence: PMID 22345606

433. CDP-diacylglycerol synthase (1-16:0, 2-18:1), mitochondrial membrane (r_2444), EC 2.7.7.41
   CTP + H+ + phosphatidate (1-16:0, 2-18:1) <-> diphosphate + CDP-diacylglycerol (1-16:0, 2-18:1)  (mitochondrial membrane)
   Genes: YBR029C [Fusarium_graminearum@Seq_1673]
   Evidence: PMID 22345606

434. CDP-diacylglycerol synthase (1-16:1, 2-18:1), mitochondrial membrane (r_2445), EC 2.7.7.41
   CTP + H+ + phosphatidate (1-16:1, 2-18:1) <-> diphosphate + CDP-diacylglycerol (1-16:1, 2-18:1)  (mitochondrial membrane)
   Genes: YBR029C [Fusarium_graminearum@Seq_1673]
   Evidence: PMID 22345606

435. PS decarboxylase (1-16:0, 2-16:1), mitochondrial membrane (r_2464), EC 4.1.1.65
   H+ + phosphatidyl-L-serine (1-16:0, 2-16:1) -> CO2 + phosphatidylethanolamine (1-16:0, 2-16:1)  (mitochondrial membrane)
   Genes: YNL169C [Fusarium_graminearum@Seq_1330]
   Evidence: PMID 22345606

436. PS decarboxylase (1-16:1, 2-16:1), mitochondrial membrane (r_2465), EC 4.1.1.65
   H+ + phosphatidyl-L-serine (1-16:1, 2-16:1) -> CO2 + phosphatidylethanolamine (1-16:1, 2-16:1)  (mitochondrial membrane)
   Genes: YNL169C [Fusarium_graminearum@Seq_1330]
   Evidence: PMID 22345606

437. PS decarboxylase (1-18:0, 2-16:1), mitochondrial membrane (r_2466), EC 4.1.1.65
   H+ + phosphatidyl-L-serine (1-18:0, 2-16:1) -> CO2 + phosphatidylethanolamine (1-18:0, 2-16:1)  (mitochondrial membrane)
   Genes: YNL169C [Fusarium_graminearum@Seq_1330]
   Evidence: PMID 22345606

438. PS decarboxylase (1-18:1, 2-16:1), mitochondrial membrane (r_2467), EC 4.1.1.65
   H+ + phosphatidyl-L-serine (1-18:1, 2-16:1) -> CO2 + phosphatidylethanolamine (1-18:1, 2-16:1)  (mitochondrial membrane)
   Genes: YNL169C [Fusarium_graminearum@Seq_1330]
   Evidence: PMID 22345606

439. PS decarboxylase (1-16:0, 2-18:1), mitochondrial membrane (r_2468), EC 4.1.1.65
   H+ + phosphatidyl-L-serine (1-16:0, 2-18:1) -> CO2 + phosphatidylethanolamine (1-16:0, 2-18:1)  (mitochondrial membrane)
   Genes: YNL169C [Fusarium_graminearum@Seq_1330]
   Evidence: PMID 22345606

440. PS decarboxylase (1-16:1, 2-18:1), mitochondrial membrane (r_2469), EC 4.1.1.65
   H+ + phosphatidyl-L-serine (1-16:1, 2-18:1) -> CO2 + phosphatidylethanolamine (1-16:1, 2-18:1)  (mitochondrial membrane)
   Genes: YNL169C [Fusarium_graminearum@Seq_1330]
   Evidence: PMID 22345606

441. PS decarboxylase (1-18:0, 2-18:1), mitochondrial membrane (r_2470), EC 4.1.1.65
   H+ + phosphatidyl-L-serine (1-18:0, 2-18:1) -> CO2 + phosphatidylethanolamine (1-18:0, 2-18:1)  (mitochondrial membrane)
   Genes: YNL169C [Fusarium_graminearum@Seq_1330]
   Evidence: PMID 22345606

442. PS decarboxylase (1-18:1, 2-18:1), mitochondrial membrane (r_2471), EC 4.1.1.65
   H+ + phosphatidyl-L-serine (1-18:1, 2-18:1) -> CO2 + phosphatidylethanolamine (1-18:1, 2-18:1)  (mitochondrial membrane)
   Genes: YNL169C [Fusarium_graminearum@Seq_1330]
   Evidence: PMID 22345606

443. PS decarboxylase (1-16:0, 2-16:1), Golgi membrane (r_2472), EC 4.1.1.65
   phosphatidyl-L-serine (1-16:0, 2-16:1) + H+ -> CO2 + phosphatidylethanolamine (1-16:0, 2-16:1)  (Golgi membrane)
   Genes: YGR170W [Fusarium_graminearum@Seq_461]
   Evidence: PMID 22345606

444. PS decarboxylase (1-16:1, 2-16:1), Golgi membrane (r_2473), EC 4.1.1.65
   H+ + phosphatidyl-L-serine (1-16:1, 2-16:1) -> CO2 + phosphatidylethanolamine (1-16:1, 2-16:1)  (Golgi membrane)
   Genes: YGR170W [Fusarium_graminearum@Seq_461]
   Evidence: PMID 22345606

445. PS decarboxylase (1-18:0, 2-16:1), Golgi membrane (r_2474), EC 4.1.1.65
   H+ + phosphatidyl-L-serine (1-18:0, 2-16:1) -> CO2 + phosphatidylethanolamine (1-18:0, 2-16:1)  (Golgi membrane)
   Genes: YGR170W [Fusarium_graminearum@Seq_461]
   Evidence: PMID 22345606

446. PS decarboxylase (1-18:1, 2-16:1), Golgi membrane (r_2475), EC 4.1.1.65
   H+ + phosphatidyl-L-serine (1-18:1, 2-16:1) -> CO2 + phosphatidylethanolamine (1-18:1, 2-16:1)  (Golgi membrane)
   Genes: YGR170W [Fusarium_graminearum@Seq_461]
   Evidence: PMID 22345606

447. PS decarboxylase (1-16:0, 2-18:1), Golgi membrane (r_2476), EC 4.1.1.65
   H+ + phosphatidyl-L-serine (1-16:0, 2-18:1) -> CO2 + phosphatidylethanolamine (1-16:0, 2-18:1)  (Golgi membrane)
   Genes: YGR170W [Fusarium_graminearum@Seq_461]
   Evidence: PMID 22345606

448. PS decarboxylase (1-16:1, 2-18:1), Golgi membrane (r_2477), EC 4.1.1.65
   H+ + phosphatidyl-L-serine (1-16:1, 2-18:1) -> CO2 + phosphatidylethanolamine (1-16:1, 2-18:1)  (Golgi membrane)
   Genes: YGR170W [Fusarium_graminearum@Seq_461]
   Evidence: PMID 22345606

449. PS decarboxylase (1-18:0, 2-18:1), Golgi membrane (r_2478), EC 4.1.1.65
   H+ + phosphatidyl-L-serine (1-18:0, 2-18:1) -> CO2 + phosphatidylethanolamine (1-18:0, 2-18:1)  (Golgi membrane)
   Genes: YGR170W [Fusarium_graminearum@Seq_461]
   Evidence: PMID 22345606

450. PS decarboxylase (1-18:1, 2-18:1), Golgi membrane (r_2479), EC 4.1.1.65
   H+ + phosphatidyl-L-serine (1-18:1, 2-18:1) -> CO2 + phosphatidylethanolamine (1-18:1, 2-18:1)  (Golgi membrane)
   Genes: YGR170W [Fusarium_graminearum@Seq_461]
   Evidence: PMID 22345606

451. PS decarboxylase (1-16:0, 2-16:1), vacuolar membrane (r_2480), EC 4.1.1.65
   phosphatidyl-L-serine (1-16:0, 2-16:1) + H+ -> CO2 + phosphatidylethanolamine (1-16:0, 2-16:1)  (vacuolar membrane)
   Genes: YGR170W [Fusarium_graminearum@Seq_461]
   Evidence: PMID 22345606

452. PS decarboxylase (1-16:1, 2-16:1), vacuolar membrane (r_2481), EC 4.1.1.65
   H+ + phosphatidyl-L-serine (1-16:1, 2-16:1) -> CO2 + phosphatidylethanolamine (1-16:1, 2-16:1)  (vacuolar membrane)
   Genes: YGR170W [Fusarium_graminearum@Seq_461]
   Evidence: PMID 22345606

453. PS decarboxylase (1-18:0, 2-16:1), vacuolar membrane (r_2482), EC 4.1.1.65
   H+ + phosphatidyl-L-serine (1-18:0, 2-16:1) -> CO2 + phosphatidylethanolamine (1-18:0, 2-16:1)  (vacuolar membrane)
   Genes: YGR170W [Fusarium_graminearum@Seq_461]
   Evidence: PMID 22345606

454. PS decarboxylase (1-18:1, 2-16:1), vacuolar membrane (r_2483), EC 4.1.1.65
   H+ + phosphatidyl-L-serine (1-18:1, 2-16:1) -> CO2 + phosphatidylethanolamine (1-18:1, 2-16:1)  (vacuolar membrane)
   Genes: YGR170W [Fusarium_graminearum@Seq_461]
   Evidence: PMID 22345606

455. PS decarboxylase (1-16:0, 2-18:1), vacuolar membrane (r_2484), EC 4.1.1.65
   H+ + phosphatidyl-L-serine (1-16:0, 2-18:1) -> CO2 + phosphatidylethanolamine (1-16:0, 2-18:1)  (vacuolar membrane)
   Genes: YGR170W [Fusarium_graminearum@Seq_461]
   Evidence: PMID 22345606

456. PS decarboxylase (1-16:1, 2-18:1), vacuolar membrane (r_2485), EC 4.1.1.65
   H+ + phosphatidyl-L-serine (1-16:1, 2-18:1) -> CO2 + phosphatidylethanolamine (1-16:1, 2-18:1)  (vacuolar membrane)
   Genes: YGR170W [Fusarium_graminearum@Seq_461]
   Evidence: PMID 22345606

457. PS decarboxylase (1-18:0, 2-18:1), vacuolar membrane (r_2486), EC 4.1.1.65
   H+ + phosphatidyl-L-serine (1-18:0, 2-18:1) -> CO2 + phosphatidylethanolamine (1-18:0, 2-18:1)  (vacuolar membrane)
   Genes: YGR170W [Fusarium_graminearum@Seq_461]
   Evidence: PMID 22345606

458. PS decarboxylase (1-18:1, 2-18:1), vacuolar membrane (r_2487), EC 4.1.1.65
   H+ + phosphatidyl-L-serine (1-18:1, 2-18:1) -> CO2 + phosphatidylethanolamine (1-18:1, 2-18:1)  (vacuolar membrane)
   Genes: YGR170W [Fusarium_graminearum@Seq_461]
   Evidence: PMID 22345606

459. PC phospholipase D (1-16:0, 2-16:1), cell envelope (r_3104), EC 3.1.4.4
   phosphatidylcholine (1-16:0, 2-16:1) + H2O -> choline + H+ + phosphatidate (1-16:0, 2-16:1)  (cell envelope)
   Genes: YKR031C [Fusarium_graminearum@Seq_11140]
   Evidence: PMID 22345606

460. PC phospholipase D (1-16:1, 2-16:1), cell envelope (r_3105), EC 3.1.4.4
   H2O + phosphatidylcholine (1-16:1, 2-16:1) -> choline + H+ + phosphatidate (1-16:1, 2-16:1)  (cell envelope)
   Genes: YKR031C [Fusarium_graminearum@Seq_11140]
   Evidence: PMID 22345606

461. PC phospholipase D (1-18:0, 2-16:1), cell envelope (r_3106), EC 3.1.4.4
   H2O + phosphatidylcholine (1-18:0, 2-16:1) -> choline + H+ + phosphatidate (1-18:0, 2-16:1)  (cell envelope)
   Genes: YKR031C [Fusarium_graminearum@Seq_11140]
   Evidence: PMID 22345606

462. PC phospholipase D (1-18:1, 2-16:1), cell envelope (r_3107), EC 3.1.4.4
   H2O + phosphatidylcholine (1-18:1, 2-16:1) -> choline + H+ + phosphatidate (1-18:1, 2-16:1)  (cell envelope)
   Genes: YKR031C [Fusarium_graminearum@Seq_11140]
   Evidence: PMID 22345606

463. PC phospholipase D (1-16:0, 2-18:1), cell envelope (r_3108), EC 3.1.4.4
   H2O + phosphatidylcholine (1-16:0, 2-18:1) -> choline + H+ + phosphatidate (1-16:0, 2-18:1)  (cell envelope)
   Genes: YKR031C [Fusarium_graminearum@Seq_11140]
   Evidence: PMID 22345606

464. PC phospholipase D (1-16:1, 2-18:1), cell envelope (r_3109), EC 3.1.4.4
   H2O + phosphatidylcholine (1-16:1, 2-18:1) -> choline + H+ + phosphatidate (1-16:1, 2-18:1)  (cell envelope)
   Genes: YKR031C [Fusarium_graminearum@Seq_11140]
   Evidence: PMID 22345606

465. PC phospholipase D (1-18:0, 2-18:1), cell envelope (r_3110), EC 3.1.4.4
   H2O + phosphatidylcholine (1-18:0, 2-18:1) -> choline + H+ + phosphatidate (1-18:0, 2-18:1)  (cell envelope)
   Genes: YKR031C [Fusarium_graminearum@Seq_11140]
   Evidence: PMID 22345606

466. PC phospholipase D (1-18:1, 2-18:1), cell envelope (r_3111), EC 3.1.4.4
   H2O + phosphatidylcholine (1-18:1, 2-18:1) -> choline + H+ + phosphatidate (1-18:1, 2-18:1)  (cell envelope)
   Genes: YKR031C [Fusarium_graminearum@Seq_11140]
   Evidence: PMID 22345606

467. DGPP phosphatase (1-16:0, 2-16:1), vacuolar membrane (r_3224), EC 3.1.3.4, 3.1.3.81
   H2O + 1,2-diacylglycerol 3-diphosphate (1-16:0, 2-16:1) -> phosphatidate (1-16:0, 2-16:1) + phosphate + H+  (vacuolar membrane)
   Genes: YDR284C [Fusarium_graminearum@Seq_3049]
   Evidence: PMID 22345606

468. PA phosphatase (1-16:0, 2-16:1), vacuolar membrane (r_2352), EC 3.1.3.4, 3.1.3.81
   phosphatidate (1-16:0, 2-16:1) + H2O -> phosphate + diglyceride (1-16:0, 2-16:1)  (vacuolar membrane)
   Genes: YDR284C [Fusarium_graminearum@Seq_3049]
   Evidence: PMID 22345606

469. DGPP phosphatase (1-16:1, 2-16:1), vacuolar membrane (r_3225), EC 3.1.3.4, 3.1.3.81
   H2O + 1,2-diacylglycerol 3-diphosphate (1-16:1, 2-16:1) -> phosphate + phosphatidate (1-16:1, 2-16:1) + H+  (vacuolar membrane)
   Genes: YDR284C [Fusarium_graminearum@Seq_3049]
   Evidence: PMID 22345606

470. PA phosphatase (1-16:1, 2-16:1), vacuolar membrane (r_2354), EC 3.1.3.4, 3.1.3.81
   H2O + phosphatidate (1-16:1, 2-16:1) -> phosphate + diglyceride (1-16:1, 2-16:1)  (vacuolar membrane)
   Genes: YDR284C [Fusarium_graminearum@Seq_3049]
   Evidence: PMID 22345606

471. DGPP phosphatase (1-18:0, 2-16:1), vacuolar membrane (r_3226), EC 3.1.3.4, 3.1.3.81
   H2O + 1,2-diacylglycerol 3-diphosphate (1-18:0, 2-16:1) -> phosphate + phosphatidate (1-18:0, 2-16:1) + H+  (vacuolar membrane)
   Genes: YDR284C [Fusarium_graminearum@Seq_3049]
   Evidence: PMID 22345606

472. PA phosphatase (1-18:0, 2-16:1), vacuolar membrane (r_2356), EC 3.1.3.4, 3.1.3.81
   H2O + phosphatidate (1-18:0, 2-16:1) -> phosphate + diglyceride (1-18:0, 2-16:1)  (vacuolar membrane)
   Genes: YDR284C [Fusarium_graminearum@Seq_3049]
   Evidence: PMID 22345606

473. DGPP phosphatase (1-18:1, 2-16:1), vacuolar membrane (r_3227), EC 3.1.3.4, 3.1.3.81
   H2O + 1,2-diacylglycerol 3-diphosphate (1-18:1, 2-16:1) -> phosphate + phosphatidate (1-18:1, 2-16:1) + H+  (vacuolar membrane)
   Genes: YDR284C [Fusarium_graminearum@Seq_3049]
   Evidence: PMID 22345606

474. PA phosphatase (1-18:1, 2-16:1), vacuolar membrane (r_2358), EC 3.1.3.4, 3.1.3.81
   H2O + phosphatidate (1-18:1, 2-16:1) -> phosphate + diglyceride (1-18:1, 2-16:1)  (vacuolar membrane)
   Genes: YDR284C [Fusarium_graminearum@Seq_3049]
   Evidence: PMID 22345606

475. DGPP phosphatase (1-16:0, 2-18:1), vacuolar membrane (r_3228), EC 3.1.3.4, 3.1.3.81
   H2O + 1,2-diacylglycerol 3-diphosphate (1-16:0, 2-18:1) -> phosphate + phosphatidate (1-16:0, 2-18:1) + H+  (vacuolar membrane)
   Genes: YDR284C [Fusarium_graminearum@Seq_3049]
   Evidence: PMID 22345606

476. PA phosphatase (1-16:0, 2-18:1), vacuolar membrane (r_2353), EC 3.1.3.4, 3.1.3.81
   H2O + phosphatidate (1-16:0, 2-18:1) -> phosphate + diglyceride (1-16:0, 2-18:1)  (vacuolar membrane)
   Genes: YDR284C [Fusarium_graminearum@Seq_3049]
   Evidence: PMID 22345606

477. DGPP phosphatase (1-16:1, 2-18:1), vacuolar membrane (r_3229), EC 3.1.3.4, 3.1.3.81
   H2O + 1,2-diacylglycerol 3-diphosphate (1-16:1, 2-18:1) -> phosphate + phosphatidate (1-16:1, 2-18:1) + H+  (vacuolar membrane)
   Genes: YDR284C [Fusarium_graminearum@Seq_3049]
   Evidence: PMID 22345606

478. PA phosphatase (1-16:1, 2-18:1), vacuolar membrane (r_2355), EC 3.1.3.4, 3.1.3.81
   H2O + phosphatidate (1-16:1, 2-18:1) -> phosphate + diglyceride (1-16:1, 2-18:1)  (vacuolar membrane)
   Genes: YDR284C [Fusarium_graminearum@Seq_3049]
   Evidence: PMID 22345606

479. DGPP phosphatase (1-18:0, 2-18:1), vacuolar membrane (r_3230), EC 3.1.3.4, 3.1.3.81
   H2O + 1,2-diacylglycerol 3-diphosphate (1-18:0, 2-18:1) -> phosphate + phosphatidate (1-18:0, 2-18:1) + H+  (vacuolar membrane)
   Genes: YDR284C [Fusarium_graminearum@Seq_3049]
   Evidence: PMID 22345606

480. PA phosphatase (1-18:0, 2-18:1), vacuolar membrane (r_2357), EC 3.1.3.4, 3.1.3.81
   H2O + phosphatidate (1-18:0, 2-18:1) -> phosphate + diglyceride (1-18:0, 2-18:1)  (vacuolar membrane)
   Genes: YDR284C [Fusarium_graminearum@Seq_3049]
   Evidence: PMID 22345606

481. DGPP phosphatase (1-18:1, 2-18:1), vacuolar membrane (r_3231), EC 3.1.3.4, 3.1.3.81
   H2O + 1,2-diacylglycerol 3-diphosphate (1-18:1, 2-18:1) -> phosphate + phosphatidate (1-18:1, 2-18:1) + H+  (vacuolar membrane)
   Genes: YDR284C [Fusarium_graminearum@Seq_3049]
   Evidence: PMID 22345606

482. PA phosphatase (1-18:1, 2-18:1), vacuolar membrane (r_2359), EC 3.1.3.4, 3.1.3.81
   H2O + phosphatidate (1-18:1, 2-18:1) -> phosphate + diglyceride (1-18:1, 2-18:1)  (vacuolar membrane)
   Genes: YDR284C [Fusarium_graminearum@Seq_3049]
   Evidence: PMID 22345606

483. lysoPA phosphatase (16:0), vacuolar membrane (r_3244), EC 3.1.3.4, 3.1.3.81
   H2O + 1-acyl-sn-glycerol 3-phosphate (16:0) -> phosphate + 1-monoglyceride (16:0)  (vacuolar membrane)
   Genes: YDR284C [Fusarium_graminearum@Seq_3049]
   Evidence: PMID 22345606

484. lysoPA phosphatase (16:1), vacuolar membrane (r_3245), EC 3.1.3.4, 3.1.3.81
   H2O + 1-acyl-sn-glycerol 3-phosphate (16:1) -> phosphate + 1-monoglyceride (16:1)  (vacuolar membrane)
   Genes: YDR284C [Fusarium_graminearum@Seq_3049]
   Evidence: PMID 22345606

485. lysoPA phosphatase (18:0), vacuolar membrane (r_3246), EC 3.1.3.4, 3.1.3.81
   H2O + 1-acyl-sn-glycerol 3-phosphate (18:0) -> phosphate + 1-monoglyceride (18:0)  (vacuolar membrane)
   Genes: YDR284C [Fusarium_graminearum@Seq_3049]
   Evidence: PMID 22345606